AGORA2 Enterococcus faecalis TX0645: O-glycan degradation
Organism: Enterococcus faecalis TX0645
5 reactions and 6 genes.

1. GD1b synthase (GD1BS)
   CMP-N-acetyl-beta-neuraminate(2-) + ganglioside GM1 <-> CMP + GD1b + H+  (cytosol)
   Genes: HMPREF9513_RS05975

2. GD2 synthase (GD2S)
   N-Acetyl-D-galactosaminyl-1,4-beta-N-acetylneuraminyl-2,3-alpha-D- galactosyl-1,4-beta-D-glucosylceramide + CMP-N-acetyl-beta-neuraminate(2-) <-> CMP + GD2 + H+  (cytosol)
   Genes: HMPREF9513_RS05975

3. GQ1 synthase (GQ1S)
   CMP-N-acetyl-beta-neuraminate(2-) + GT1a <-> CMP + GQ1 + H+  (cytosol)
   Genes: HMPREF9513_RS05975

4. GT1b synthase (GT1BS)
   CMP-N-acetyl-beta-neuraminate(2-) + N-acetylneuraminosyl-D-galactosyl-N-acetyl-D-galactosaminyl-(N-acetylneuraminosyl)-D-galactosyl-D-glucosylceramide dianion <-> CMP + GT1b + H+  (cytosol)
   Genes: HMPREF9513_RS05975

5. Sialidase, Cytosol (Neu2) (NEU23)
   GT1b + H2O -> N-acetylneuraminate + GD1b  (cytosol)
   Genes: HMPREF9513_RS08285 or HMPREF9513_RS18445 or HMPREF9513_RS08310 or WP_010708657.1 or HMPREF9513_RS05785